Lipopolysaccharide biosynthesis in Escherichia coli NCCP15647
Subsystem of AGORA2 Escherichia coli NCCP15647, a genome-scale metabolic model of Escherichia coli NCCP15647, version 2.01. It holds 31 reactions and 32 genes.

- phosphate + Sucrose <-> D-Fructose + D-Glucose 1-phosphate in the cytosol. Glucosyltransferase IV, reversible (EC 2.4.1.-), encoded by WP_000810467.1.
- D-Arabinose 5-phosphate + H2O + Phosphoenolpyruvate <-> 3-Deoxy-D-manno-octulosonate 8-phosphate + phosphate in the cytosol. 3-deoxy-D-manno-octulosonic-acid 8-phosphate synthease, reversible (EC 2.5.1.55), encoded by WA3_RS0114130.
- H2O + 3-Deoxy-D-manno-octulosonate 8-phosphate -> 3-Deoxy-D-manno-2-octulosonate + phosphate in the cytosol. 3-deoxy-manno-octulosonate-8-phosphatase (EC 3.1.3.45), encoded by WA3_RS0121850.
- CTP + 3-Deoxy-D-manno-2-octulosonate -> CMP-3-deoxy-D-manno-octulosonate + Diphosphate in the cytosol. 3-deoxy-manno-octulosonate cytidylyltransferase (EC 2.7.7.38), encoded by (WA3_RS0109200 or WP_000011590.1) or (WP_000922446.1 or WA3_RS0110150 or WA3_RS0103115).
- CMP-3-deoxy-D-manno-octulosonate + KDO-lipid IV(A) <-> CMP + H+ + KDO(2)-lipid IV(A) in the cytosol. 3-deoxy-D-manno-octulosonic acid transferase (EC 2.4.99.13), no gene assigned.
- Dodecanoyl-ACP (n-C12:0ACP) + KDO(2)-lipid IV(A) -> acyl carrier protein + KDO(2)-lipid IV(A) with laurate in the cytosol. Endotoxin Synthesis (lauroyl transferase) (EC 2.3.1.-), encoded by WA3_RS0124570 or WA3_RS0100430 or WA3_RS0121275.
- KDO(2)-lipid IV(A) with laurate + Myristoyl-ACP (n-C14:0ACP) -> acyl carrier protein + KDO(2)-lipid (A) in the cytosol. Endotoxin Synthesis (myristoyl transferase) (EC 2.3.1.-), no gene assigned.
- ADP-L-glycero-D-manno-heptose + KDO(2)-lipid (A) -> ADP + H+ + heptosyl-kdo2-lipidA in the cytosol. heptosyltransferase I (LPS core synthesis) (EC 2.4.1.-), encoded by WA3_RS0111730.
- ADP-L-glycero-D-manno-heptose + heptosyl-kdo2-lipidA -> ADP + H+ + heptosyl-heptosyl-kdo2-lipidA in the cytosol. heptosyltransferase II (LPS core synthesis) (EC 2.4.1.-), encoded by WA3_RS0111725.
- ATP + heptosyl-heptosyl-kdo2-lipidA -> ADP + H+ + phospho-heptosyl-heptosyl-kdo2-lipidA in the cytosol. LPS heptose kinase I (LPS core synthesis) (EC 2.7.1.166), encoded by WA3_RS0111760.
- ADP-L-glycero-D-manno-heptose + phospho-heptosyl-heptosyl-kdo2-lipidA -> ADP + H+ + heptosyl-phospho-heptosyl-heptosyl-kdo2-lipidA in the cytosol. heptosyltransferase III (LPS core synthesis) (EC 2.4.1.-), encoded by WA3_RS0111770.
- ATP + heptosyl-phospho-heptosyl-heptosyl-kdo2-lipidA -> ADP + H+ + phospho-heptosyl-phospho-heptosyl-heptosyl-kdo2-lipidA in the cytosol. LPS heptose kinase II (LPS core synthesis) (EC 2.7.1.167), encoded by WA3_RS0111750.
- CMP-3-deoxy-D-manno-octulosonate + phospho-heptosyl-phospho-heptosyl-heptosyl-kdo2-lipidA -> CMP + H+ + kdo-phospho-heptosyl-phospho-heptosyl-heptosyl-kdo2-lipidA in the cytosol. 3-deoxy-D-manno-octulosonic acid transferase III (LPS core biosynthesis) (EC 2.4.99.12), no gene assigned.
- dTDP-L-rhamnose + kdo-phospho-heptosyl-phospho-heptosyl-heptosyl-kdo2-lipidA -> dTDP + H+ + inner core oligosaccharide lipid A (E coli) in the cytosol. rhamnosyltransferase I (LPS core biosynthesis) (EC 2.4.1.-), no gene assigned.
- inner core oligosaccharide lipid A (E coli) + UDPglucose -> glucosyl-inner core oligosaccharide lipid A + H+ + UDP in the cytosol. glucosyltransferase I (LPS core synthesis) (EC 2.4.1.-), encoded by WA3_RS0111765.
- glucosyl-inner core oligosaccharide lipid A + UDPglucose -> galactosyl-glucosyl-inner core oligosaccharide lipid A + H+ + UDP in the cytosol. galactosyltransferase I (LPS core synthesis) (EC 2.4.1.-), no gene assigned.
- galactosyl-glucosyl-inner core oligosaccharide lipid A + UDPglucose -> glucosyl-galactosyl-glucosyl-inner core oligosaccharide lipid A + H+ + UDP in the cytosol. glucosyltransferase II (LPS core synthesis) (EC 2.4.1.-), encoded by WA3_RS0111755.
- glucosyl-galactosyl-glucosyl-inner core oligosaccharide lipid A + UDPglucose -> glucosyl-glucosyl-galactosyl-glucosyl-inner core oligosaccharide lipid A + H+ + UDP in the cytosol. glucosyltransferase III (LPS core synthesis) (EC 2.4.1.-), no gene assigned.
- ADP-L-glycero-D-manno-heptose + glucosyl-glucosyl-galactosyl-glucosyl-inner core oligosaccharide lipid A -> ADP + core oligosaccharide lipid A + H+ in the cytosol. heptosyltransferase IV (LPS core synthesis) (EC 2.4.1.56), encoded by WA3_RS0111740.
- CMP-3-deoxy-D-manno-octulosonate + 2,3,23-Tetrakis(beta-hydroxymyristoyl)-D-glucosaminyl-1,6-beta-D-glucosamine 1,4-bisphosphate -> CMP + H+ + KDO-lipid IV(A) in the cytosol. 3-deoxy-D-manno-octulosonic acid transferase (EC 2.4.99.12), no gene assigned.
- Sedoheptulose 7-phosphate <-> D-Glycero-D-manno-heptose 7-phosphate in the cytosol. sedoheptulose 7-phosphate isomerase (reversible) (EC 5.3.1.-), no gene assigned.
- ATP + D-Glycero-D-manno-heptose 7-phosphate -> ADP + D-Glycero-D-manno-heptose 1,7-bisphosphate + H+ in the cytosol. D-glycero-D-manno-heptose 7-phosphate kinase (EC 2.7.1.167, 2.7.7.70), no gene assigned.
- D-Glycero-D-manno-heptose 1,7-bisphosphate + H2O -> D-Glycero-D-manno-heptose 1-phosphate + phosphate in the cytosol. D-glycero-D-manno-heptose 1,7-bisphosphate phosphatase (EC 3.1.3.82, 3.1.3.83), encoded by WA3_RS0110490 or WP_001307855.1.
- ATP + D-Glycero-D-manno-heptose 1-phosphate + H+ -> ADP-D-glycero-D-manno-heptose + Diphosphate in the cytosol. D-glycero-D-manno-hepose 1-phosphate adenyltransferase (EC 2.7.1.167, 2.7.7.70), no gene assigned.
- ADP-D-glycero-D-manno-heptose -> ADP-L-glycero-D-manno-heptose in the cytosol. ADP-D-glycero-D-manno-heptose epimerase (EC 5.1.3.20), encoded by WA3_RS0111720 or WP_001044128.1.
- dTDP-4-dehydro-6-deoxy-L-mannose(2-) + H+ + NADPH <-> dTDP-L-rhamnose + NADP+ in the cytosol. dTDP-4-dehydrorhamnose reductase, reversible (EC 1.1.1.133), no gene assigned.
- H2O + UDP-3-O-(3-hydroxytetradecanoyl)-N-acetylglucosamine -> Acetate + UDP-3-O-(3-hydroxytetradecanoyl)-D-glucosamine in the cytosol. UDP-3-O-acetylglucosamine deacetylase (EC 3.5.1.108), encoded by WA3_RS0102365 or WP_000595482.1.
- (R)-3-Hydroxytetradecanoyl-[acyl-carrier protein] + UDP-3-O-(3-hydroxytetradecanoyl)-D-glucosamine -> acyl carrier protein + H+ + UDP-2,3-bis(3-hydroxytetradecanoyl)glucosamine in the cytosol. UDP-3-O-(3-hydroxymyristoyl)glucosamine acyltransferase (EC 2.3.1.191), encoded by WA3_RS0121305 or WA3_RS0110130.
- 2,3-Bis(3-hydroxytetradecanoyl)-beta-D-glucosaminyl 1-phosphate + UDP-2,3-bis(3-hydroxytetradecanoyl)glucosamine -> H+ + Lipid A Disaccharide + UDP in the cytosol. Lipid A disaccaride synthase (EC 2.4.1.182), encoded by WP_000139667.1 or WA3_RS0110115.
- ATP + Lipid A Disaccharide -> ADP + H+ + 2,3,23-Tetrakis(beta-hydroxymyristoyl)-D-glucosaminyl-1,6-beta-D-glucosamine 1,4-bisphosphate in the cytosol. Tetraacyldisaccharide 4kinase (EC 2.7.1.130), encoded by WP_000570540.1 or WA3_RS0109185.
- H2O + UDP-2,3-bis(3-hydroxytetradecanoyl)glucosamine -> 2 H+ + 2,3-Bis(3-hydroxytetradecanoyl)-beta-D-glucosaminyl 1-phosphate + UMP in the cytosol. UDP-sugar hydrolase (EC 3.6.1.45), encoded by WA3_RS0110625.